One subsystem of Phenylobacterium-zucineum (paromita98/RECONSTRUCTION-OF-GENOME-SCALE-METABOLIC-MODEL), a genome-scale metabolic model of Phenylobacterium zucineum: 37 reactions and 1 gene.

- H+ + L-Tyrosine => CO2 + Tyramine in the cytosol. L-tyrosine carboxy-lyase (tyramine-forming) (EC 4.1.1.28, 4.1.1.25), encoded by NC_011144_1_765950_764532. KEGG R00736; MetaNetX MNXR104990.
- H2O + O2 + Tyramine => H2O2 + NH3 + 4-Hydroxyphenylacetaldehyde in the cytosol. Tyramine:oxygen oxidoreductase(deaminating)(flavin-containing) (EC 1.4.3.4, 1.4.3.9), no gene assigned. KEGG R02382; MetaNetX MNXR104996.
- NAD + Tyrosol <=> H+ + NADH + 4-Hydroxyphenylacetaldehyde in the cytosol. 4-Hydroxyphenylethanol:NAD+ oxidoreductase (EC 1.1.1.1), no gene assigned. KEGG R04304; MetaNetX MNXR108795.
- NAD + Ethanol <=> H+ + NADH + Acetaldehyde in the cytosol. Ethanol:NAD+ oxidoreductase (EC 1.1.1.1), no gene assigned. KEGG R00754; MetaNetX MNXR95725.
- NAD + Glycerol <=> H+ + NADH + D-Glyceraldehyde in the cytosol. Glycerol:NAD+ oxidoreductase (EC 1.1.1.1), no gene assigned. KEGG R01036; MetaNetX MNXR95709.
- H+ + L-Dopa => CO2 + Dopamine in the cytosol. 3,4-Dihydroxy-L-phenylalanine carboxy-lyase (EC 4.1.1.28, 4.1.1.25), encoded by NC_011144_1_765950_764532. KEGG R02080; MetaNetX MNXR107302.
- H2O + O2 + Dopamine => H2O2 + NH3 + Protocatechuatealdehyde in the cytosol. 4-(2-Aminoethyl)-1,2-benzenediol:oxygen oxidoreductase(deaminating)(flavin-containing) (EC 1.4.3.4, 1.4.3.9), no gene assigned. KEGG R04300; MetaNetX MNXR94989.
- NAD + Retinol <=> H+ + NADH + Retinal in the cytosol. Retinol:NAD+ oxidoreductase (EC 1.1.1.1), no gene assigned. KEGG R02124; MetaNetX MNXR103439.
- H2O + O2 + Tryptamine => H2O2 + NH3 + Indoleacetaldehyde in the cytosol. Tryptamine:oxygen oxidoreductase(deaminating)(flavin-containing) (EC 1.4.3.4, 1.4.3.9), no gene assigned. KEGG R02173; MetaNetX MNXR104952.
- H+ + NADH + Propanal <=> NAD + Optal in the cytosol. Propane-1,3-diol:NAD+ 1-oxidoreductase (EC 1.1.1.1), no gene assigned. KEGG R02377; MetaNetX MNXR95727.
- H2O + O2 + Aminoacetone => H2O2 + NH3 + 2-Oxopropanal in the cytosol. Aminoacetone:oxygen oxidoreductase(deaminating)(flavin-containing) (EC 1.4.3.4, 1.4.3.9), no gene assigned. KEGG R02529; MetaNetX MNXR95149.
- H2O + O2 + Arterenol => H2O2 + NH3 + 3,4-Dihydroxymandelaldehyde in the cytosol. 4-[(1R)-2-Amino-1-hydroxyethyl]-1,2-benzenediol:oxygen oxidoreductase(deaminating)(flavin-containing) (EC 1.4.3.4, 1.4.3.9), no gene assigned. KEGG R02532; MetaNetX MNXR94988.
- NAD + 3,4-Dihydroxyphenylethyleneglycol <=> H+ + NADH + 3,4-Dihydroxymandelaldehyde in the cytosol. 3,4-Dihydroxyphenylethyleneglycol:NAD+ oxidoreductase (EC 1.1.1.1), no gene assigned. KEGG R04880; MetaNetX MNXR94833.
- NAD + 2-phenylethanol <=> H+ + NADH + alpha-Tolualdehyde in the cytosol. Phenylethylalcohol:NAD+ oxidoreductase (EC 1.1.1.1), no gene assigned. KEGG R02611; MetaNetX MNXR95722.
- H2O + O2 + Phenethylamine => H2O2 + NH3 + alpha-Tolualdehyde in the cytosol. Phenethylamine:oxygen oxidoreductase (deaminating) (EC 1.4.3.4, 1.4.3.9), no gene assigned. KEGG R02613; MetaNetX MNXR102461.
- H2O + O2 + Serotonin => H2O2 + NH3 + 5-Hydroxyindoleacetaldehyde in the cytosol. 5-Hydroxytryptamine:oxygen oxidoreductase(deaminating)(flavin-containing) (EC 1.4.3.4, 1.4.3.9), no gene assigned. KEGG R02908; MetaNetX MNXR95082.
- H2O + O2 + L-Adrenaline => H2O2 + 3,4-Dihydroxymandelaldehyde + Methanamine in the cytosol. 4-[(1R)-1-Hydroxy-2-(methylamino)ethyl]-1,2-benzenediol:oxygen oxidoreductase(deaminating)(flavin-containing) (EC 1.4.3.4, 1.4.3.9), no gene assigned. KEGG R02919; MetaNetX MNXR107825.
- H2O + O2 + N-Acetylputrescine => H2O2 + NH3 + N4-Acetylaminobutanal in the cytosol. N-Acetylputrescine:oxygen oxidoreductase(deaminating)(flavin-containing) (EC 1.4.3.4, 1.4.3.9), no gene assigned. KEGG R04025; MetaNetX MNXR95900.
- H2O + O2 + 3-Methylhistamine => H2O2 + NH3 + Methylimidazoleacetaldehyde in the cytosol. N-Methylhistamine:oxygen oxidoreductase (deaminating) (copper-containing) (EC 1.4.3.4, 1.4.3.9), no gene assigned. KEGG R04674; MetaNetX MNXR109037.
- NAD + 5beta-Cholestane-3alpha,7alpha,26-triol <=> H+ + NADH + 3alpha,7alpha-Dihydroxy-5beta-cholestan-26-al in the cytosol. rxn03282 (EC 1.1.1.1), no gene assigned. KEGG R04805; MetaNetX MNXR109129.
- H2O + O2 + 3-Methoxytyramine => H2O2 + NH3 + 3-Methoxy-4-hydroxyphenylacetaldehyde in the cytosol. 3-Methoxytyramine:oxygen oxidoreductase (deaminating) (copper-containing) (EC 1.4.3.4, 1.4.3.9), no gene assigned. KEGG R04890; MetaNetX MNXR94931.
- H2O + O2 + L-Normetanephrine => H2O2 + NH3 + 3-Methoxy-4-hydroxyphenylglycolaldehyde in the cytosol. L-Normetanephrine:oxygen oxidoreductase (deaminating) (copper-containing) (EC 1.4.3.4, 1.4.3.9), no gene assigned. KEGG R04893; MetaNetX MNXR109198.
- H2O + O2 + L-Metanephrine => H2O2 + Methanamine + 3-Methoxy-4-hydroxyphenylglycolaldehyde in the cytosol. L-Metanephrine:oxygen oxidoreductase (deaminating) (flavin-containing) (EC 1.4.3.4, 1.4.3.9), no gene assigned. KEGG R04894; MetaNetX MNXR109199.
- O2 + 3-Hydroxykynurenamine => H2O2 + NH3 + Quinoline-4,8-diol in the cytosol. 3-Hydroxykynurenamine:oxygen oxidoreductase(deaminating)(flavin-containing) (EC 1.4.3.4, 1.4.3.9), no gene assigned. KEGG R04907; MetaNetX MNXR94907.
- O2 + 5-Hydroxykynurenamine => H2O2 + NH3 + Quinoline-4,6-diol in the cytosol. 5-Hydroxykynurenamine:oxygen oxidoreductase(deaminating)(flavin-containing) (EC 1.4.3.4, 1.4.3.9), no gene assigned.
- NAD + Isoamyl alcohol <=> H+ + NADH + 3-Methylbutanal in the cytosol. 3-Methylbutanol:NAD(P) oxidoreductase (EC 1.1.1.1), no gene assigned. MetaNetX MNXR95720.
- NAD + 1-Naphthalenemethanol <=> H+ + NADH + 1-Naphthaldehyde in the cytosol. 1-hydroxymethylnaphthalene:NAD+ oxidoreductase (EC 1.1.1.1), no gene assigned. KEGG R06917; MetaNetX MNXR110642.
- NAD + (2-Naphthyl)methanol <=> H+ + NADH + 2-Naphthaldehyde in the cytosol. (2-naphthyl)methanol:NAD+ oxidoreductase (EC 1.1.1.1), no gene assigned. KEGG R06927; MetaNetX MNXR110652.
- H+ + NADH + Chloral hydrate => H2O + NAD + Trichloroethanol in the cytosol. Trichloroethanol:NAD+ oxidoreductase (EC 1.1.1.1), no gene assigned. KEGG R07105; MetaNetX MNXR110813.
- H+ + NADH + Aldophosphamide <=> NAD + Alcophosphamide in the cytosol. alcophosphamide:NAD+ oxidoreductase (EC 1.1.1.1), no gene assigned. KEGG R08281; MetaNetX MNXR111836.
- NAD + 2-Phenyl-1,3-propanediol monocarbamate <=> H+ + NADH + 3-Carbamoyl-2-phenylpropionaldehyde in the cytosol. 2-phenyl-1,3-propanediol monocarbamate:NAD+ oxidoreductase (EC 1.1.1.1), no gene assigned. KEGG R08306; MetaNetX MNXR111858.
- NAD + 4-Hydroxy-5-phenyltetrahydro-1,3-oxazin-2-one <=> H+ + NADH + 5-Phenyl-1,3-oxazinane-2,4-dione in the cytosol. 4-hydroxy-5-phenyltetrahydro-1,3-oxazin-2-one:NAD+ oxidoreductase (EC 1.1.1.1), no gene assigned. KEGG R08310; MetaNetX MNXR111862.
- H2O + O2 + Didemethylcitalopram => H2O2 + NH3 + Citalopram aldehyde in the cytosol. didemethylcitalopram:oxygen oxidoreductase(deaminating)(flavin-containing) (EC 1.4.3.4, 1.4.3.9), no gene assigned. KEGG R08348; MetaNetX MNXR97217.
- H2O + O2 + Citalopram => H2O2 + Citalopram aldehyde + (CH3)2NH in the cytosol. Citalopram:oxygen oxidoreductase(deaminating)(flavin-containing) (EC 1.4.3.4, 1.4.3.9), no gene assigned. KEGG R08346; MetaNetX MNXR111897.
- H2O + O2 + Demethylcitalopram => H2O2 + Methanamine + Citalopram aldehyde in the cytosol. Demethylcitalopram:oxygen oxidoreductase(deaminating)(flavin-containing) (EC 1.4.3.4, 1.4.3.9), no gene assigned. KEGG R08347; MetaNetX MNXR111898.
- NAD + trans-3-Chloro-2-propene-1-ol <=> H+ + NADH + 3-Chloroallyl aldehyde in the cytosol. trans-3-Chloro-2-propene-1-ol:NAD+ oxidoreductase (EC 1.1.1.1), no gene assigned. KEGG R05233; MetaNetX MNXR109409.
- NAD + cis-3-Chloro-2-propene-1-ol <=> H+ + NADH + cis-3-Chloroallyl aldehyde in the cytosol. cis-3-Chloro-2-propene-1-ol:NAD+ oxidoreductase (EC 1.1.1.1), no gene assigned. KEGG R05234; MetaNetX MNXR109410.

Subsystem: salidroside biosynthesis